Cardiolipin Biosynthesis CL(i-12:0/i-16:0/i-14:0/i-24:0) (SMP0052515, PW053423)

Organism: Homo sapiens
Category: Disease

Description
Cardiolipin (CL) is an important component of the inner mitochondrial membrane where it constitutes about 20% of the total lipid composition. It is essential for the optimal function of numerous enzymes that are involved in mitochondrial energy metabolism. (Wikipedia) Cardiolipin biosynthesis occurs mainly in the mitochondria, but there also exists an alternative synthesis route for CDP-diacylglycerol that takes place in the endoplasmic reticulum. This second route may supplement this pathway. All membrane-localized enzymes are coloured dark green in the image. First, dihydroxyacetone phosphate (or glycerone phosphate) from glycolysis is used by the cytosolic enzyme glycerol-3-phosphate dehydrogenase [NAD(+)] to synthesize sn-glycerol 3-phosphate. Second, the mitochondrial outer membrane enzyme glycerol-3-phosphate acyltransferase esterifies an acyl-group to the sn-1 position of sn-glycerol 3-phosphate to form 1-acyl-sn-glycerol 3-phosphate (lysophosphatidic acid or LPA). Third, the enzyme 1-acyl-sn-glycerol-3-phosphate acyltransferase converts LPA into phosphatidic acid (PA or 1,2-diacyl-sn-glycerol 3-phosphate) by esterifying an acyl-group to the sn-2 position of the glycerol backbone. PA is then transferred to the inner mitochondrial membrane to continue cardiolipin synthesis. Fourth, magnesium-dependent phosphatidate cytidylyltransferase catalyzes the conversion of PA into CDP-diacylglycerol. Fifth, CDP-diacylglycerol--glycerol-3-phosphate 3-phosphatidyltransferase synthesizes phosphatidylglycerophosphate (PGP). Sixth, phosphatidylglycerophosphatase and protein-tyrosine phosphatase dephosphorylates PGP to form phosphatidylglycerol (PG). Last, cardiolipin synthase catalyzes the synthesis of cardiolipin by transferring a phosphatidyl group from a second CDP-diacylglycerol to PG. It requires a divalent metal cation cofactor. Newly synthesized cardiolipins undergo remodeling, a process carried out by the enzyme tafazzin. A mutated tafazzin gene disrupts this post-synthetic remodeling and causes Barth syndrome (BTHS), an X-linked human disease (PMID: 16973164). BTHS patients seem to lack acyl specificity and consequently, many potential cardiolipin species can exist (PMID: 16226238).

Steps
1. NADH + Dihydroxyacetone phosphate + Hydrogen Ion => NAD + Glycerol 3-phosphate; enzyme: Glycerol-3-phosphate dehydrogenase [NAD(+)], cytoplasmic (GPD1)
2. Isododecanoyl-CoA + Glycerol 3-phosphate => Coenzyme A + LPA(i-12:0/0:0); enzyme: Glycerol-3-phosphate acyltransferase 1, mitochondrial (GPAM)
3. LPA(i-12:0/0:0) + Isohexadecanoyl-CoA => Coenzyme A + PA(i-12:0/i-16:0); enzyme: 1-acyl-sn-glycerol-3-phosphate acyltransferase epsilon (AGPAT5)
4. Cytidine triphosphate + PA(i-12:0/i-16:0) => CDP-DG(i-12:0/i-16:0) + Pyrophosphate; enzyme: Phosphatidate cytidylyltransferase 2 (CDS2); EC 2.7.7.41
5. CDP-DG(i-12:0/i-16:0) + Glycerol 3-phosphate => Cytidine monophosphate + PGP(i-12:0/i-16:0); enzyme: CDP-diacylglycerol--glycerol-3-phosphate 3-phosphatidyltransferase, mitochondrial (PGS1); EC 2.7.8.5
6. Water + PGP(i-12:0/i-16:0) => PG(i-12:0/i-16:0) + Phosphate; enzyme: Phosphatidylglycerophosphatase and protein-tyrosine phosphatase 1 (PTPMT1)
7. PG(i-12:0/i-16:0) + CDP-DG(i-14:0/i-24:0) => Cytidine monophosphate + CL(i-12:0/i-16:0/i-14:0/i-24:0); enzyme: Cardiolipin synthase (CRLS1)

Linked pathways
Glycolysis via Dihydroxyacetone phosphate

Proteins
Phosphatidate cytidylyltransferase 2 (CDS2, O95674); Cardiolipin synthase (CRLS1, Q9UJA2); CDP-diacylglycerol--glycerol-3-phosphate 3-phosphatidyltransferase, mitochondrial (PGS1, Q32NB8); Glycerol-3-phosphate acyltransferase 1, mitochondrial (GPAM, Q9HCL2); Glycerol-3-phosphate dehydrogenase [NAD(+)], cytoplasmic (GPD1, P21695); Phosphatidylglycerophosphatase and protein-tyrosine phosphatase 1 (PTPMT1, Q8WUK0); 1-acyl-sn-glycerol-3-phosphate acyltransferase epsilon (AGPAT5, Q9NUQ2)

Metabolites
CDP-DG(i-12:0/i-16:0); CDP-DG(i-14:0/i-24:0); CL(i-12:0/i-16:0/i-14:0/i-24:0); Coenzyme A; Cytidine monophosphate; Cytidine triphosphate; Dihydroxyacetone phosphate; Glycerol 3-phosphate; Hydrogen Ion; Isododecanoyl-CoA; Isohexadecanoyl-CoA; LPA(i-12:0/0:0); NAD; NADH; PA(i-12:0/i-16:0); PG(i-12:0/i-16:0); PGP(i-12:0/i-16:0); Phosphate; Pyrophosphate; Water

References
PMID 16678169, PMID 21173190, PMID 22409430, PMID 18238778, PMID 16460752, PMID 24549054, PMID 7772607, PMID 14702039, PMID 17974005